AGORA2 Staphylococcus aureus M0934: Glutathione metabolism
Organism: Staphylococcus aureus M0934
6 reactions and 4 genes.

1. (5-Glutamyl)-peptide:amino-acid 5-glutamyltransferase (5GLUP5T1), EC 2.3.2.2
   L-3-Cyanoalanine + L-glutamate + H+ ⇌ gamma-Glutamyl-beta-cyanoalanine + H2O  (cytosol)
   Genes: U3O_RS10355

2. (5-Glutamyl)-peptide:amino-acid 5-glutamyltransferase (5GLUP5T2), EC 2.3.2.2
   L-3-Cyanoalanine + L-glutamate + 2 H+ → gamma-Glutamyl-3-aminopropiononitrile + CO2 + H2O  (cytosol)
   Genes: U3O_RS10355

3. Alanyl Aminopeptidase (Cys-Gly) (AMPTASECG), EC 3.4.11.1, 3.4.11.2, 3.4.11.23, 3.4.13.-, 3.4.13.18
   L-cysteinylglycine + H2O → L-cysteine + Glycine  (cytosol)
   Genes: U3O_RS05405 or U3O_RS13435 or U3O_RS17140

4. Gamma-Glutamylcysteine Synthetase (GLUCYS), EC 6.3.2.2
   ATP + L-cysteine + L-glutamate → ADP + gamma-L-Glutamyl-L-cysteine + H+ + phosphate  (cytosol)

5. Glutathione Synthetase (GTHS), EC 6.3.2.3
   ATP + gamma-L-Glutamyl-L-cysteine + Glycine → ADP + Reduced glutathione + H+ + phosphate  (cytosol)

6. Gamma-glutamyltransferase (GGTA), EC 2.3.2.2
   L-cysteinylglycine + L-glutamate → Reduced glutathione + H2O  (cytosol)
   Genes: U3O_RS10355